One subsystem of AGORA2 Blautia nov ERR2230116, a genome-scale metabolic model of Blautia nov ERR2230116, version 2.01: 18 reactions and 5 genes.

reaction | equation | compartment | EC | gene rule | PMID
Hydrolysis of L-alanyl-L-aspartate | L-alanyl-L-aspartate + H2O <-> L-alanine + L-aspartate | cytosol | 3.4.11.23 | (ERR2230116.contigs.RAST.CDS.2474 or ERR2230116.contigs.RAST.CDS.3061) or ERR2230116.contigs.RAST.CDS.1103 or (ERR2230116.contigs.RAST.CDS.5 or ERR2230116.contigs.RAST.CDS.6) | -
Hydrolysis of L-alanyl-L-glutamine | L-alanyl-L-glutamine + H2O <-> L-alanine + L-glutamine | cytosol | 3.4.11.23 | (ERR2230116.contigs.RAST.CDS.2474 or ERR2230116.contigs.RAST.CDS.3061) or ERR2230116.contigs.RAST.CDS.1103 or (ERR2230116.contigs.RAST.CDS.5 or ERR2230116.contigs.RAST.CDS.6) | -
Hydrolysis of L-alanyl-L-glutamate | L-alanyl-L-glutamate + H2O <-> L-alanine + L-glutamate | cytosol | 3.4.11.23 | (ERR2230116.contigs.RAST.CDS.2474 or ERR2230116.contigs.RAST.CDS.3061) or ERR2230116.contigs.RAST.CDS.1103 or (ERR2230116.contigs.RAST.CDS.5 or ERR2230116.contigs.RAST.CDS.6) | -
Hydrolysis of L-alanylglycine | L-alanylglycine + H2O <-> L-alanine + Glycine | cytosol | 3.4.11.23 | (ERR2230116.contigs.RAST.CDS.2474 or ERR2230116.contigs.RAST.CDS.3061) or ERR2230116.contigs.RAST.CDS.1103 or (ERR2230116.contigs.RAST.CDS.6 or ERR2230116.contigs.RAST.CDS.5) | -
Hydrolysis of L-alanyl-L-histidine | L-alanyl-L-histidine + H2O <-> L-alanine + L-histidine | cytosol | 3.4.11.23 | (ERR2230116.contigs.RAST.CDS.2474 or ERR2230116.contigs.RAST.CDS.3061) or ERR2230116.contigs.RAST.CDS.1103 or (ERR2230116.contigs.RAST.CDS.5 or ERR2230116.contigs.RAST.CDS.6) | -
Hydrolysis of L-alanyl-L-leucine | L-alanyl-L-leucine + H2O <-> L-alanine + L-leucine | cytosol | 3.4.11.23 | (ERR2230116.contigs.RAST.CDS.2474 or ERR2230116.contigs.RAST.CDS.3061) or ERR2230116.contigs.RAST.CDS.1103 or (ERR2230116.contigs.RAST.CDS.6 or ERR2230116.contigs.RAST.CDS.5) | -
Hydrolysis of L-alanyl-L-threonine | L-alanyl-L-threonine + H2O <-> L-alanine + L-threonine | cytosol | 3.4.11.23 | (ERR2230116.contigs.RAST.CDS.2474 or ERR2230116.contigs.RAST.CDS.3061) or ERR2230116.contigs.RAST.CDS.1103 or (ERR2230116.contigs.RAST.CDS.5 or ERR2230116.contigs.RAST.CDS.6) | -
Hydrolysis of L-methionyl-L-alanine | H2O + L-methionyl-L-alanine <-> L-alanine + L-methionine | cytosol | 3.4.11.23 | (ERR2230116.contigs.RAST.CDS.2474 or ERR2230116.contigs.RAST.CDS.3061) or ERR2230116.contigs.RAST.CDS.1103 or (ERR2230116.contigs.RAST.CDS.6 or ERR2230116.contigs.RAST.CDS.5) | -
Hydrolysis of Glycyl-L-methionine | Glycyl-L-methionine + H2O <-> Glycine + L-methionine | cytosol | 3.4.11.23 | (ERR2230116.contigs.RAST.CDS.3061 or ERR2230116.contigs.RAST.CDS.2474) or ERR2230116.contigs.RAST.CDS.1103 or (ERR2230116.contigs.RAST.CDS.5 or ERR2230116.contigs.RAST.CDS.6) | -
Hydrolysis of Glycyl-L-asparagine | Glycyl-L-asparagine + H2O <-> L-asparagine + Glycine | cytosol | 3.4.11.23 | (ERR2230116.contigs.RAST.CDS.3061 or ERR2230116.contigs.RAST.CDS.2474) or ERR2230116.contigs.RAST.CDS.1103 or (ERR2230116.contigs.RAST.CDS.6 or ERR2230116.contigs.RAST.CDS.5) | -
Hydrolysis of Glycyl-L-aspartate | Glycyl-L-aspartate + H2O <-> L-aspartate + Glycine | cytosol | 3.4.11.23 | (ERR2230116.contigs.RAST.CDS.2474 or ERR2230116.contigs.RAST.CDS.3061) or ERR2230116.contigs.RAST.CDS.1103 or (ERR2230116.contigs.RAST.CDS.6 or ERR2230116.contigs.RAST.CDS.5) | -
Hydrolysis of Glycyl-L-glutamine | Glycyl-L-glutamine + H2O <-> L-glutamine + Glycine | cytosol | 3.4.11.23 | (ERR2230116.contigs.RAST.CDS.3061 or ERR2230116.contigs.RAST.CDS.2474) or ERR2230116.contigs.RAST.CDS.1103 or (ERR2230116.contigs.RAST.CDS.5 or ERR2230116.contigs.RAST.CDS.6) | -
Hydrolysis of Glycyl-L-glutamate | Glycyl-L-glutamate + H2O <-> L-glutamate + Glycine | cytosol | 3.4.11.23 | (ERR2230116.contigs.RAST.CDS.3061 or ERR2230116.contigs.RAST.CDS.2474) or ERR2230116.contigs.RAST.CDS.1103 or (ERR2230116.contigs.RAST.CDS.6 or ERR2230116.contigs.RAST.CDS.5) | -
Hydrolysis of Glycylleucine | Glycylleucine + H2O <-> Glycine + L-leucine | cytosol | 3.4.11.2 | (ERR2230116.contigs.RAST.CDS.3061 or ERR2230116.contigs.RAST.CDS.2474) or ERR2230116.contigs.RAST.CDS.1103 or (ERR2230116.contigs.RAST.CDS.5 or ERR2230116.contigs.RAST.CDS.6) | -
Hydrolysis of Glycylphenylalanine | Glycylphenylalanine + H2O <-> Glycine + L-phenylalanine | cytosol | 3.4.11.2 | (ERR2230116.contigs.RAST.CDS.2474 or ERR2230116.contigs.RAST.CDS.3061) or ERR2230116.contigs.RAST.CDS.1103 or (ERR2230116.contigs.RAST.CDS.6 or ERR2230116.contigs.RAST.CDS.5) | -
Hydrolysis of Prolylglycine | Glycylproline + H2O <-> Glycine + L-proline | cytosol | 3.4.13.18 | (ERR2230116.contigs.RAST.CDS.2474 or ERR2230116.contigs.RAST.CDS.3061) or ERR2230116.contigs.RAST.CDS.1103 or (ERR2230116.contigs.RAST.CDS.6 or ERR2230116.contigs.RAST.CDS.5) | -
Hydrolysis of Glycyl-L-tyrosine | Glycyl-L-tyrosine + H2O <-> Glycine + L-tyrosine | cytosol | 3.4.11.23 | (ERR2230116.contigs.RAST.CDS.2474 or ERR2230116.contigs.RAST.CDS.3061) or ERR2230116.contigs.RAST.CDS.1103 or (ERR2230116.contigs.RAST.CDS.6 or ERR2230116.contigs.RAST.CDS.5) | -
Gly-Cys aminopeptidase | Gly-Cys + H2O -> L-cysteine + Glycine | cytosol | - | (ERR2230116.contigs.RAST.CDS.2474 or ERR2230116.contigs.RAST.CDS.3061) or ERR2230116.contigs.RAST.CDS.1103 or (ERR2230116.contigs.RAST.CDS.5 or ERR2230116.contigs.RAST.CDS.6) | -

Subsystem: Peptide metabolism